502393.12 (emmamglass/ProbioticsAndWomensHealth): Biosynthesis of unsaturated fatty acids
Organism: Gemelliphila asaccharolytica
10 reactions and 1 gene.
The model file names no subsystems; reactions are grouped by the subsystem or pathway that their identifiers have in BiGG, VMH, KEGG or MetaCyc, so a group may be only a fragment of its pathway.
Identifiers like sper:EW093_07135 are KEGG genes, often of other species, which seem to stand in for this genome's matching genes.

reaction | equation | compartment | EC | gene rule | PMID
rxn11714 | (5Z,8Z,11Z,14Z,17Z)-Icosapentaenoyl-CoA + H2O => Eicosapentaenoic acid + CoA + H+ | cytosol | 3.1.2.2 | sper:EW093_07135 | -
rxn11717 | 8,11,14-Icosatrienoyl-CoA + H2O => 8,11,14-Icosatrienoate + CoA + H+ | cytosol | 3.1.2.2 | sper:EW093_07135 | -
Arachidoyl-Coa Hydrolase | Icosanoyl-CoA + H2O => Arachidic acid + CoA + H+ | cytosol | 3.1.2.2 | sper:EW093_07135 | -
Oleoyl-CoA hydrolase | Oleoyl-CoA + H2O => Oleate + CoA + H+ | cytosol | 3.1.2.-, 3.1.2.2 | sper:EW093_07135 | -
rxn11713 | alpha-Linolenoyl-CoA + H2O => Linolenate + CoA + H+ | cytosol | 3.1.2.2 | sper:EW093_07135 | -
Stearoyl-CoA hydrolase | strcoa + H2O => ocdca + CoA + H+ | cytosol | 3.1.2.2 | sper:EW093_07135 | -
rxn11715 | (4Z,7Z,10Z,13Z,16Z,19Z)-Docosahexaenoyl-CoA + H2O => Docosahexaenoic acid + CoA + H+ | cytosol | 3.1.2.2 | sper:EW093_07135 | -
LINOLEOYL-RXN | Linoleoyl-CoA + H2O => Linoleate + CoA + H+ | cytosol | 3.1.2.-, 3.1.2.2 | sper:EW093_07135 | -
rxn11716 | gamma-Linolenoyl-CoA + H2O => Gamolenic acid + CoA + H+ | cytosol | 3.1.2.2 | sper:EW093_07135 | -
R08183 | Arachidonyl-CoA + H2O => Arachidonate + CoA + H+ | cytosol | 3.1.2.2 | sper:EW093_07135 | -